One subsystem of ViNE_precursor (diCenzo-GC/ViNE_Reconstruction), a genome-scale metabolic model of an organism or community that the file does not name: 7 reactions and 35 genes.

1. α,α-trehalose-phosphate synthase (GDP-forming)
   Leave_ALPHA-GLC-6-P + Leave_GDP-D-GLUCOSE → Leave_PROTON + Leave_GDP + Leave_TREHALOSE-6P  (C)
   Genes: Leave_MtrunA17Chr8g0359371 or Leave_MtrunA17Chr2g0314621 or Leave_MtrunA17Chr8g0380051 or Leave_MtrunA17Chr8g0391971 or Leave_MtrunA17Chr8g0380061

2. α,α-trehalose-phosphate synthase (GDP-forming)
   Root_ALPHA-GLC-6-P + Root_GDP-D-GLUCOSE → Root_PROTON + Root_GDP + Root_TREHALOSE-6P  (C)
   Genes: Root_MtrunA17Chr8g0359371 or Root_MtrunA17Chr2g0314621 or Root_MtrunA17Chr8g0380051 or Root_MtrunA17Chr8g0391971 or Root_MtrunA17Chr8g0380061

3. α,α-trehalose-phosphate synthase (GDP-forming)
   NoduleI_ALPHA-GLC-6-P + NoduleI_GDP-D-GLUCOSE → NoduleI_PROTON + NoduleI_GDP + NoduleI_TREHALOSE-6P  (C)
   Genes: NoduleI_MtrunA17Chr8g0359371 or NoduleI_MtrunA17Chr2g0314621 or NoduleI_MtrunA17Chr8g0380051 or NoduleI_MtrunA17Chr8g0391971 or NoduleI_MtrunA17Chr8g0380061

4. α,α-trehalose-phosphate synthase (GDP-forming)
   NoduleIId_ALPHA-GLC-6-P + NoduleIId_GDP-D-GLUCOSE → NoduleIId_PROTON + NoduleIId_GDP + NoduleIId_TREHALOSE-6P  (C)
   Genes: NoduleIId_MtrunA17Chr8g0359371 or NoduleIId_MtrunA17Chr2g0314621 or NoduleIId_MtrunA17Chr8g0380051 or NoduleIId_MtrunA17Chr8g0391971 or NoduleIId_MtrunA17Chr8g0380061

5. α,α-trehalose-phosphate synthase (GDP-forming)
   NoduleIIp_ALPHA-GLC-6-P + NoduleIIp_GDP-D-GLUCOSE → NoduleIIp_PROTON + NoduleIIp_GDP + NoduleIIp_TREHALOSE-6P  (C)
   Genes: NoduleIIp_MtrunA17Chr8g0359371 or NoduleIIp_MtrunA17Chr2g0314621 or NoduleIIp_MtrunA17Chr8g0380051 or NoduleIIp_MtrunA17Chr8g0391971 or NoduleIIp_MtrunA17Chr8g0380061

6. α,α-trehalose-phosphate synthase (GDP-forming)
   NoduleIZ_ALPHA-GLC-6-P + NoduleIZ_GDP-D-GLUCOSE → NoduleIZ_PROTON + NoduleIZ_GDP + NoduleIZ_TREHALOSE-6P  (C)
   Genes: NoduleIZ_MtrunA17Chr8g0359371 or NoduleIZ_MtrunA17Chr2g0314621 or NoduleIZ_MtrunA17Chr8g0380051 or NoduleIZ_MtrunA17Chr8g0391971 or NoduleIZ_MtrunA17Chr8g0380061

7. α,α-trehalose-phosphate synthase (GDP-forming)
   NoduleIII_ALPHA-GLC-6-P + NoduleIII_GDP-D-GLUCOSE → NoduleIII_PROTON + NoduleIII_GDP + NoduleIII_TREHALOSE-6P  (C)
   Genes: NoduleIII_MtrunA17Chr8g0359371 or NoduleIII_MtrunA17Chr2g0314621 or NoduleIII_MtrunA17Chr8g0380051 or NoduleIII_MtrunA17Chr8g0391971 or NoduleIII_MtrunA17Chr8g0380061

Genes: Leave_MtrunA17Chr8g0359371, Leave_MtrunA17Chr2g0314621, Leave_MtrunA17Chr8g0380051, Leave_MtrunA17Chr8g0391971, Leave_MtrunA17Chr8g0380061, Root_MtrunA17Chr8g0359371, Root_MtrunA17Chr2g0314621, Root_MtrunA17Chr8g0380051, Root_MtrunA17Chr8g0391971, Root_MtrunA17Chr8g0380061, NoduleI_MtrunA17Chr8g0359371, NoduleI_MtrunA17Chr2g0314621, NoduleI_MtrunA17Chr8g0380051, NoduleI_MtrunA17Chr8g0391971, NoduleI_MtrunA17Chr8g0380061, NoduleIId_MtrunA17Chr8g0359371, NoduleIId_MtrunA17Chr2g0314621, NoduleIId_MtrunA17Chr8g0380051, NoduleIId_MtrunA17Chr8g0391971, NoduleIId_MtrunA17Chr8g0380061, NoduleIIp_MtrunA17Chr8g0359371, NoduleIIp_MtrunA17Chr2g0314621, NoduleIIp_MtrunA17Chr8g0380051, NoduleIIp_MtrunA17Chr8g0391971, NoduleIIp_MtrunA17Chr8g0380061, NoduleIZ_MtrunA17Chr8g0359371, NoduleIZ_MtrunA17Chr2g0314621, NoduleIZ_MtrunA17Chr8g0380051, NoduleIZ_MtrunA17Chr8g0391971, NoduleIZ_MtrunA17Chr8g0380061, NoduleIII_MtrunA17Chr8g0359371, NoduleIII_MtrunA17Chr2g0314621, NoduleIII_MtrunA17Chr8g0380051, NoduleIII_MtrunA17Chr8g0391971, NoduleIII_MtrunA17Chr8g0380061

Subsystem: trehalose biosynthesis III